Path2Models BMID000000142104: Isoquinoline alkaloid biosynthesis
Organism: Nonlabens dokdonensis (strain DSM 17205 / KCTC 12402 / DSW-6)
3 reactions and 4 genes.
The model assigns no subsystems; reactions are grouped by the KEGG pathway of their KEGG reaction, so a group may be only a fragment of its pathway. Arrows are two-way because the pipeline did not curate directions.

1. 4-(2-Aminoethyl)-1,2-benzenediol:oxygen oxidoreductase(deaminating)(flavin-containing), EC 1.4.3.21, 1.4.3.4, 1.4.3.6, 1.4.9.2
   H2O + dopamine + dioxygen <=> 3,4-dihydroxyphenylacetaldehyde + NH4(+) + hydrogen peroxide  (intracellular)
   Genes: DDD_3189

2. L-Tyrosine:oxygen oxidoreductase (deaminating), EC 1.4.3.2
   H(+) + H2O + dioxygen + L-tyrosine zwitterion <=> H(+) + NH4(+) + 3-(4-hydroxyphenyl)pyruvate + hydrogen peroxide  (intracellular)
   Genes: DDD_0580 or DDD_0607 or DDD_1856

3. L-tyrosine:2-oxoglutarate aminotransferase, EC 2.6.1.1, 2.6.1.5, 2.6.1.57, 2.6.1.9
   2-oxoglutarate + L-tyrosine zwitterion <=> 3-(4-hydroxyphenyl)pyruvate + L-glutamate  (intracellular)
   Genes: DDD_0580 or DDD_1856 or DDD_0607